A KEGG organism pathway
Organism: Hahella sp. KA22 (Prokaryotes > Bacteria > other Gammaproteobacteria > Hahella)
Derived from the reference map by orthology, which does not show that the pathway is active here.
Only part of this genome's gene assignments is listed here.

Reaction sequence 1 (genes listed for only part of it)
Step 1: Pyruvate => (S)-2-Acetolactate. (S)-2-Acetolactate + CO2 <=> 2 Pyruvate (R00226, EC 2.2.1.6). Catalysed by acetolactate synthase I/III small subunit: ilvN (ENC22_25425); acetolactate synthase II small subunit: ilvM (ENC22_29825).
Step 2: (S)-2-Acetolactate <=> 3-Hydroxy-3-methyl-2-oxobutanoic acid (R05071, EC 1.1.1.86). Catalysed by ketol-acid reductoisomerase: ilvC (ENC22_25420).
Step 3: 3-Hydroxy-3-methyl-2-oxobutanoic acid => (R)-2,3-Dihydroxy-3-methylbutanoate. (R)-2,3-Dihydroxy-3-methylbutanoate + NADP+ <=> 3-Hydroxy-3-methyl-2-oxobutanoic acid + NADPH + H+ (R04440, EC 1.1.1.86). Catalysed by ketol-acid reductoisomerase: ilvC.
Alternative to steps 2-3: (S)-2-Acetolactate => (R)-2,3-Dihydroxy-3-methylbutanoate. (R)-2,3-Dihydroxy-3-methylbutanoate + NADP+ <=> (S)-2-Acetolactate + NADPH + H+ (R04439, EC 1.1.1.86). Catalysed by ketol-acid reductoisomerase: ilvC.
Step 4: (R)-2,3-Dihydroxy-3-methylbutanoate => 3-Methyl-2-oxobutanoic acid. (R)-2,3-Dihydroxy-3-methylbutanoate <=> 3-Methyl-2-oxobutanoic acid + H2O (R04441, EC 4.2.1.9). Catalysed by dihydroxy-acid dehydratase: ENC22_04700.
Step 5: 3-Methyl-2-oxobutanoic acid <=> L-Valine. Reaction R01214.
Step 6: New starting compound: 2-Oxobutanoate => (S)-2-Aceto-2-hydroxybutanoate. Pyruvate + 2-Oxobutanoate <=> (S)-2-Aceto-2-hydroxybutanoate + CO2 (R08648, EC 2.2.1.6). Catalysed by acetolactate synthase I/III small subunit: ilvN; acetolactate synthase II small subunit: ilvM.
Step 7: (S)-2-Aceto-2-hydroxybutanoate <=> (R)-3-Hydroxy-3-methyl-2-oxopentanoate (R05069, EC 1.1.1.86). Catalysed by ketol-acid reductoisomerase: ilvC.
Step 8: (R)-3-Hydroxy-3-methyl-2-oxopentanoate => (R)-2,3-Dihydroxy-3-methylpentanoate. (R)-2,3-Dihydroxy-3-methylpentanoate + NADP+ <=> (R)-3-Hydroxy-3-methyl-2-oxopentanoate + NADPH + H+ (R05068, EC 1.1.1.86). Catalysed by ketol-acid reductoisomerase: ilvC.
Step 9: (R)-2,3-Dihydroxy-3-methylpentanoate => (S)-3-Methyl-2-oxopentanoic acid. (R)-2,3-Dihydroxy-3-methylpentanoate <=> (S)-3-Methyl-2-oxopentanoic acid + H2O (R05070, EC 4.2.1.9). Catalysed by dihydroxy-acid dehydratase: ENC22_04700.
Step 10: (S)-3-Methyl-2-oxopentanoic acid <=> L-Isoleucine. Reaction R02199.

Reaction sequence 2
Step 1: L-Glutamate => N-Acetyl-L-glutamate. Acetyl-CoA + L-Glutamate <=> CoA + N-Acetyl-L-glutamate (R00259, EC 2.3.1.1). Catalysed by glutamate N-acetyltransferase / amino-acid N-acetyltransferase: argJ (ENC22_04610); amino-acid N-acetyltransferase: ENC22_04275.
Step 2: N-Acetyl-L-glutamate => N-Acetyl-L-glutamate 5-phosphate. ATP + N-Acetyl-L-glutamate <=> ADP + N-Acetyl-L-glutamate 5-phosphate (R02649, EC 2.7.2.8). Catalysed by acetylglutamate kinase: argB (ENC22_04260).
Step 3: N-Acetyl-L-glutamate 5-phosphate => N-Acetyl-L-glutamate 5-semialdehyde. N-Acetyl-L-glutamate 5-semialdehyde + Orthophosphate + NADP+ <=> N-Acetyl-L-glutamate 5-phosphate + NADPH + H+ (R03443, EC 1.2.1.38). Catalysed by N-acetyl-gamma-glutamyl-phosphate reductase: ENC22_27010.
Step 4: N-Acetyl-L-glutamate 5-semialdehyde => N-Acetylornithine. N-Acetylornithine + 2-Oxoglutarate <=> N-Acetyl-L-glutamate 5-semialdehyde + L-Glutamate (R02283, EC 2.6.1.11). Catalysed by acetylornithine/N-succinyldiaminopimelate aminotransferase: ENC22_21910.
Step 5: N-Acetylornithine => L-Ornithine. N-Acetylornithine + H2O <=> Acetate + L-Ornithine (R00669, EC 3.5.1.16). Catalysed by acetylornithine deacetylase: ENC22_04270. Alternatively: N-Acetylornithine + L-Glutamate <=> L-Ornithine + N-Acetyl-L-glutamate (R02282, EC 2.3.1.35). Catalysed by glutamate N-acetyltransferase / amino-acid N-acetyltransferase: argJ.

Reaction sequence 3 (genes listed for only part of it)
Step 1: Oxaloacetate + Acetyl-CoA => Citrate. Citrate + CoA <=> Acetyl-CoA + H2O + Oxaloacetate (R00351, EC 2.3.3.1). Catalysed by citrate synthase: gltA (ENC22_09100), ENC22_11625, ENC22_11630.
Step 2: Citrate => Isocitrate. Citrate <=> cis-Aconitate + H2O (R01325, EC 4.2.1.3). Catalysed by aconitate hydratase: acnA (ENC22_29895); aconitate hydratase 2 / 2-methylisocitrate dehydratase: acnB (ENC22_10170). Then: Isocitrate <=> cis-Aconitate + H2O (R01900, EC 4.2.1.3). Catalysed by aconitate hydratase: acnA; aconitate hydratase 2 / 2-methylisocitrate dehydratase: acnB. Alternatively: Citrate <=> Isocitrate (R01324, EC 4.2.1.3). Catalysed by aconitate hydratase: acnA; aconitate hydratase 2 / 2-methylisocitrate dehydratase: acnB.
Step 3: Isocitrate => 2-Oxoglutarate. Reaction R01899 then R00268 or R00267 or R00709.

Reaction sequence 4
Step 1: 3-Methyl-2-oxobutanoic acid + Acetyl-CoA => alpha-Isopropylmalate. alpha-Isopropylmalate + CoA <=> Acetyl-CoA + 3-Methyl-2-oxobutanoic acid + H2O (R01213, EC 2.3.3.13). Catalysed by 2-isopropylmalate synthase: leuA (ENC22_07285).
Step 2: alpha-Isopropylmalate => (2R,3S)-3-Isopropylmalate. alpha-Isopropylmalate <=> 2-Isopropylmaleate + H2O (R03968, EC 4.2.1.33). Catalysed by 3-isopropylmalate/(R)-2-methylmalate dehydratase large subunit: leuC (ENC22_11040); 3-isopropylmalate/(R)-2-methylmalate dehydratase small subunit: leuD (ENC22_11045). Then: (2R,3S)-3-Isopropylmalate <=> 2-Isopropylmaleate + H2O (R04001, EC 4.2.1.33). Catalysed by 3-isopropylmalate/(R)-2-methylmalate dehydratase large subunit: leuC; 3-isopropylmalate/(R)-2-methylmalate dehydratase small subunit: leuD.
Step 3: (2R,3S)-3-Isopropylmalate => 4-Methyl-2-oxopentanoate. (2R,3S)-3-Isopropylmalate + NAD+ <=> (2S)-2-Isopropyl-3-oxosuccinate + NADH + H+ (R04426, EC 1.1.1.85). Catalysed by 3-isopropylmalate dehydrogenase: leuB (ENC22_11050). Then: 4-Methyl-2-oxopentanoate + CO2 <=> (2S)-2-Isopropyl-3-oxosuccinate (R01652). Non-enzymatic.

Reaction sequence 5
Step 1: L-Aspartate => 4-Phospho-L-aspartate. ATP + L-Aspartate <=> ADP + 4-Phospho-L-aspartate (R00480, EC 2.7.2.4). Catalysed by aspartate kinase: ENC22_07010.
Step 2: 4-Phospho-L-aspartate => L-Aspartate 4-semialdehyde. L-Aspartate 4-semialdehyde + Orthophosphate + NADP+ <=> 4-Phospho-L-aspartate + NADPH + H+ (R02291, EC 1.2.1.11). Catalysed by aspartate-semialdehyde dehydrogenase: asd (ENC22_11055).
Step 3: L-Aspartate 4-semialdehyde => L-2,4-Diaminobutanoate. L-Glutamate + L-Aspartate 4-semialdehyde <=> 2-Oxoglutarate + L-2,4-Diaminobutanoate (R06977, EC 2.6.1.76). Catalysed by diaminobutyrate-2-oxoglutarate transaminase: ectB (ENC22_23005).
Step 4: L-2,4-Diaminobutanoate => N(gamma)-Acetyldiaminobutyrate. L-2,4-Diaminobutanoate + Acetyl-CoA <=> N(gamma)-Acetyldiaminobutyrate + CoA (R06978, EC 2.3.1.178). Catalysed by L-2,4-diaminobutyric acid acetyltransferase: ectA (ENC22_23000).
Step 5: N(gamma)-Acetyldiaminobutyrate => Ectoine. N(gamma)-Acetyldiaminobutyrate <=> H2O + Ectoine (R06979, EC 4.2.1.108). Catalysed by L-ectoine synthase: ENC22_23010.

Reaction sequence 6 (genes listed for only part of it)
Step 1: Pyruvate => (R)-2-Methylmalate. Reaction R07399.
Step 2: (R)-2-Methylmalate => 2-Methylmaleate. (R)-2-Methylmalate <=> 2-Methylmaleate + H2O (R03896, EC 4.2.1.35). Catalysed by 3-isopropylmalate/(R)-2-methylmalate dehydratase large subunit: leuC; 3-isopropylmalate/(R)-2-methylmalate dehydratase small subunit: leuD.
Step 3: 2-Methylmaleate => D-erythro-3-Methylmalate. 2-Methylmaleate + H2O <=> D-erythro-3-Methylmalate (R03898, EC 4.2.1.35). Catalysed by 3-isopropylmalate/(R)-2-methylmalate dehydratase large subunit: leuC; 3-isopropylmalate/(R)-2-methylmalate dehydratase small subunit: leuD.
Step 4: D-erythro-3-Methylmalate => 2-Oxobutanoate. 2-Oxobutanoate + CO2 + NADH + H+ <=> D-erythro-3-Methylmalate + NAD+ (R00994, EC 1.1.1.85). Catalysed by 3-isopropylmalate dehydrogenase: leuB.

Further reactions
2-Oxoglutarate <=> L-Glutamate. L-Alanine + 2-Oxoglutarate <=> Pyruvate + L-Glutamate (R00258, EC 2.6.1.2). Catalysed by alanine-synthesizing transaminase: ENC22_10455.
Links 2-Oxoglutarate + L-Phenylalanine and L-Glutamate + Phenylpyruvate. L-Phenylalanine + 2-Oxoglutarate <=> Phenylpyruvate + L-Glutamate (R00694, EC 2.6.1.1). Catalysed by aspartate aminotransferase: ENC22_08025; aspartate aminotransferase: ENC22_17700.
Links 2-Oxoglutarate + L-Tyrosine and L-Glutamate + 3-(4-Hydroxyphenyl)pyruvate. L-Tyrosine + 2-Oxoglutarate <=> 3-(4-Hydroxyphenyl)pyruvate + L-Glutamate (R00734, EC 2.6.1.1). Catalysed by aspartate aminotransferase: ENC22_08025; aspartate aminotransferase: ENC22_17700.
2-Oxoglutarate => Succinyl-CoA. 2-Oxoglutarate + CoA + NAD+ <=> Succinyl-CoA + CO2 + NADH + H+ (R08549, EC 1.2.1.105). Catalysed by 2-oxoglutarate dehydrogenase E1 component: ENC22_09125; dihydrolipoyl dehydrogenase: ENC22_00720, lpdA (ENC22_03580), lpdA (ENC22_09135); 2-oxoglutarate dehydrogenase E2 component (dihydrolipoamide succinyltransferase): odhB (ENC22_09130).
2-Oxoadipate => Glutaryl-CoA. 2-Oxoadipate + CoA + NAD+ <=> Glutaryl-CoA + CO2 + NADH + H+ (R01933, EC 1.2.1.-). Catalysed by dihydrolipoyl dehydrogenase: ENC22_00720, lpdA; 2-oxoglutarate dehydrogenase E2 component (dihydrolipoamide succinyltransferase): odhB.
Pyruvate => Acetyl-CoA. Pyruvate + CoA + NAD+ <=> Acetyl-CoA + CO2 + NADH + H+ (R00209, EC 1.2.1.104). Catalysed by pyruvate dehydrogenase E1 component: aceE (ENC22_24430); dihydrolipoyl dehydrogenase: ENC22_00720, lpdA; pyruvate dehydrogenase E2 component (dihydrolipoyllysine-residue acetyltransferase): aceF (ENC22_24425).
3-Methyl-2-oxobutanoic acid => 2-Methylpropanoyl-CoA. 3-Methyl-2-oxobutanoic acid + CoA + NAD+ <=> 2-Methylpropanoyl-CoA + CO2 + NADH + H+ (R01210, EC 1.2.1.25). Catalysed by 2-oxoisovalerate dehydrogenase E1 component subunit alpha: ENC22_13850; 2-oxoisovalerate dehydrogenase E1 component subunit beta: ENC22_13855; dihydrolipoyl dehydrogenase: ENC22_00720, lpdA; 2-oxoisovalerate dehydrogenase E2 component (dihydrolipoyl transacylase): ENC22_13860.
(S)-3-Methyl-2-oxopentanoic acid => (S)-2-Methylbutanoyl-CoA. (S)-3-Methyl-2-oxopentanoic acid + CoA + NAD+ <=> (S)-2-Methylbutanoyl-CoA + CO2 + NADH + H+ (R03171, EC 1.2.1.25). Catalysed by 2-oxoisovalerate dehydrogenase E1 component subunit alpha: ENC22_13850; 2-oxoisovalerate dehydrogenase E1 component subunit beta: ENC22_13855; dihydrolipoyl dehydrogenase: ENC22_00720, lpdA; 2-oxoisovalerate dehydrogenase E2 component (dihydrolipoyl transacylase): ENC22_13860.
Oxaloacetate <=> L-Aspartate. L-Aspartate + 2-Oxoglutarate <=> Oxaloacetate + L-Glutamate (R00355, EC 2.6.1.1). Catalysed by aspartate aminotransferase: ENC22_08025; aspartate aminotransferase: ENC22_17700.
alpha-Isopropylmalate => (2R,3S)-3-Isopropylmalate. (2R,3S)-3-Isopropylmalate <=> alpha-Isopropylmalate (R10170, EC 4.2.1.33). Catalysed by 3-isopropylmalate/(R)-2-methylmalate dehydratase large subunit: leuC; 3-isopropylmalate/(R)-2-methylmalate dehydratase small subunit: leuD.
(2R,3S)-3-Isopropylmalate => 4-Methyl-2-oxopentanoate. (2R,3S)-3-Isopropylmalate + NAD+ <=> 4-Methyl-2-oxopentanoate + CO2 + NADH + H+ (R10052, EC 1.1.1.85). Catalysed by 3-isopropylmalate dehydrogenase: leuB.
4-Methyl-2-oxopentanoate => 3-Methylbutanoyl-CoA. 4-Methyl-2-oxopentanoate + CoA + NAD+ <=> 3-Methylbutanoyl-CoA + CO2 + NADH + H+ (R01651, EC 1.2.1.25). Catalysed by 2-oxoisovalerate dehydrogenase E1 component subunit alpha: ENC22_13850; 2-oxoisovalerate dehydrogenase E1 component subunit beta: ENC22_13855; dihydrolipoyl dehydrogenase: ENC22_00720, lpdA; 2-oxoisovalerate dehydrogenase E2 component (dihydrolipoyl transacylase): ENC22_13860.
L-Alanine <=> Pyruvate. L-Alanine + Glyoxylate <=> Pyruvate + Glycine (R00369, EC 2.6.1.44). Catalysed by alanine-glyoxylate transaminase / serine-glyoxylate transaminase / serine-pyruvate transaminase: ENC22_06385.
2-(2'-Methylthio)ethylmalic acid <=> 3-(2'-Methylthio)ethylmalic acid (R08620, EC 4.2.1.170). Catalysed by 3-isopropylmalate/(R)-2-methylmalate dehydratase large subunit: leuC.
2-(3'-Methylthio)propylmalic acid <=> 3-(3'-Methylthio)propylmalic acid (R08624, EC 4.2.1.170). Catalysed by 3-isopropylmalate/(R)-2-methylmalate dehydratase large subunit: leuC.
2-(4'-Methylthio)butylmalic acid <=> 3-(4'-Methylthio)butylmalic acid (R08628, EC 4.2.1.170). Catalysed by 3-isopropylmalate/(R)-2-methylmalate dehydratase large subunit: leuC.
2-(5'-Methylthio)pentylmalic acid <=> 3-(5'-Methylthio)pentylmalic acid (R08634, EC 4.2.1.170). Catalysed by 3-isopropylmalate/(R)-2-methylmalate dehydratase large subunit: leuC.
2-(6'-Methylthio)hexylmalic acid <=> 3-(6'-Methylthio)hexylmalic acid (R08641, EC 4.2.1.170). Catalysed by 3-isopropylmalate/(R)-2-methylmalate dehydratase large subunit: leuC.
2-(7'-Methylthio)heptylmalic acid <=> 3-(7'-Methylthio)heptylmalic acid (R08645, EC 4.2.1.170). Catalysed by 3-isopropylmalate/(R)-2-methylmalate dehydratase large subunit: leuC.

Name of this pathway: 2-Oxocarboxylic acid metabolism - Hahella sp. KA22
KEGG pathway hahe01210
Class: Pathway map

2-Oxocarboxylic acids, also called 2-oxo acids and alpha-keto acids, are the most elementary set of metabolites that includes pyruvate (2-oxopropanoate), 2-oxobutanoate, oxaloacetate (2-oxosuccinate) and 2-oxoglutarate. This diagram illustrates the architecture of chain extension and modification reaction modules for 2-oxocarboxylic acids. The chain extension module RM001 is a tricarboxylic pathway where acetyl-CoA derived carbon is used to extend the chain length by one. The chain modification modules RM002 (including RM032) and RM033, together with a reductive amination step (RC00006 or RC00036), generate basic and branched-chain amino acids, respectively. The modification module RM030 is used in the biosynthesis of glucosinolates, a class of plant secondary metabolites, for conversion to oxime followed by addition of thio-glucose moiety. Furthermore, the chain extension from 2-oxoadipate to 2-oxosuberate is followed by coenzyme B biosynthesis in methonogenic archaea.

Modules complete in this genome
Valine/isoleucine biosynthesis, pyruvate => valine / 2-oxobutanoate => isoleucine (M00019)
Ornithine biosynthesis, glutamate => ornithine (M00028)
Ectoine biosynthesis, aspartate => ectoine (M00033)
Citrate cycle, first carbon oxidation, oxaloacetate => 2-oxoglutarate (M00010)
Citrate cycle, second carbon oxidation, 2-oxoglutarate => oxaloacetate (M00011)
Leucine biosynthesis, 2-oxoisovalerate => 2-oxoisocaproate (M00432)
Pyruvate oxidation, pyruvate => acetyl-CoA (M00307)

Related pathways
Citrate cycle (TCA cycle); Arginine biosynthesis; Alanine, aspartate and glutamate metabolism; Glycine, serine and threonine metabolism; Cysteine and methionine metabolism; Valine, leucine and isoleucine biosynthesis; Lysine biosynthesis; Lysine degradation; Pyruvate metabolism; Propanoate metabolism; Methane metabolism
